# Biosynthesis of nucleotide sugars - Pleomorphochaeta caudata JCM 31475
KEGG pathway pcah01250
Organism: Pleomorphochaeta caudata JCM 31475 (Prokaryotes > Bacteria > Spirochaetota > Spirochaetales)
The steps and any description are KEGG's general ones. This genome's genes are matched to them by orthology.
Only part of this genome's gene assignments is listed here.
Class: Pathway map

[Reactions]
  Sedoheptulose 7-phosphate <=> D-glycero-beta-D-manno-Heptose 7-phosphate (R05645, EC 5.3.1.28). Catalysed by D-sedoheptulose 7-phosphate isomerase: gmhA (JCM31475_25810).
  Sedoheptulose 7-phosphate <=> D-glycero-alpha-D-manno-Heptose 7-phosphate (R09769, EC 5.3.1.28). Catalysed by D-sedoheptulose 7-phosphate isomerase: gmhA.
  UDP-glucose <=> UDP-alpha-D-galactose (R00291, EC 5.1.3.2). Catalysed by UDP-glucose 4-epimerase: galE (JCM31475_08260).
